One subsystem of 83558.19 (emmamglass/PATHGENN), a genome-scale metabolic model of Chlamydia pneumoniae: 3 reactions and 1 gene.
The model file names no subsystems; reactions are grouped by the subsystem or pathway that their identifiers have in BiGG, VMH, KEGG or MetaCyc, so a group may be only a fragment of its pathway.

1. (-)-Limonene,NADPH:oxygen oxidoreductase (6-hydroxylating), EC 1.14.13.48
   Limonene + NADPH + O2 + H+ => (-)-trans-Carveol + H2O + NADP  (cytosol)
   Genes: ag:AAC25032

2. Carveol Dehydrogenase, EC 1.1.1.243
   NADP + (-)-trans-Carveol <=> Carvol + NADPH + H+  (cytosol)
   Genes: ag:AAC25032

3. (-)-Limonene,NADPH:oxygen oxidoreductase (7-hydroxylating), EC 1.14.13.49
   NADPH + O2 + H+ + Limonene => Perillyl alcohol + H2O + NADP  (cytosol)
   Genes: ag:AAC25032

Subsystem: Monoterpenoid biosynthesis